Glycerolipid metabolism in Vibrio harveyi (strain ATCC BAA-1116 / BB120)
Subsystem of Path2Models BMID000000141415, a genome-scale metabolic model of Vibrio harveyi (strain ATCC BAA-1116 / BB120). It holds 14 reactions and 23 genes.
The model assigns no subsystems; reactions are grouped by the KEGG pathway of their KEGG reaction, so a group may be only a fragment of its pathway. Arrows are two-way because the pipeline did not curate directions.

reaction | equation | compartment | EC | gene rule | PMID
ATP:(R)-glycerate 3-phosphotransferase | H(+) + 3-phospho-D-glycerate + ADP ⇌ D-glycerate + ATP | intracellular | 2.7.1.31 | VIBHAR_06863 or MetaCyc_GJCH_5849_MONOMER | -
D-Glyceraldehyde:NAD+ oxidoreductase | H2O + D-glyceraldehyde + NAD(+) ⇌ 2 H(+) + NADH(2-) + D-glycerate | intracellular | 1.2.1.3 | VIBHAR_02420 or VIBHAR_05501 or MetaCyc_GJCH_2410_MONOMER | -
glycerol:NAD+ 2-oxidoreductase | H(+) + NADH(2-) + glycerone ⇌ NAD(+) + alditol | intracellular | 1.1.1.1, 1.1.1.14, 1.1.1.287, 1.1.1.6, 1.1.99.22 | - | -
ATP:glycerol 3-phosphotransferase | H(+) + sn-glycerol 3-phosphate(2-) + ADP ⇌ ATP + alditol | intracellular | 2.7.1.30 | VIBHAR_03313 or MetaCyc_GJCH_3303_MONOMER | -
sn-glycerol-3-phosphate phosphohydrolase | H2O + sn-glycerol 3-phosphate(2-) ⇌ alditol + phosphate | intracellular | 3.1.3.21 | VIBHAR_03313 | -
triacylglycerol acylhydrolase | H2O + a triacylglycerol ⇌ H(+) + 1,2-diacyl-sn-glycerol + fatty acid anion | intracellular | 3.1.1.3, 3.1.1.34, 3.1.1.79 | VIBHAR_02696 | -
1,2-diacyl-sn-glycerol acylhydrolase | H2O + 1,2-diacyl-sn-glycerol ⇌ H(+) + a monoacylglycerol + fatty acid anion | intracellular | 3.1.1.-, 3.1.1.3, 3.1.1.79 | VIBHAR_02696 | -
ATP:1,2-diacylglycerol 3-phosphotransferase | H(+) + a 1,2-diacylglycerol-3-phosphate + ADP ⇌ ATP + 1,2-diacyl-sn-glycerol | intracellular | 2.7.1.107 | VIBHAR_00663 or VIBHAR_05290 or MetaCyc_GJCH_4276_MONOMER or MetaCyc_GJCH_654_MONOMER | -
1,2-diacyl-sn-glycerol 3-phosphate phosphohydrolase | 1,2-diacyl-sn-glycerol + phosphate ⇌ a 1,2-diacylglycerol-3-phosphate + H2O | intracellular | 3.1.3.4, 3.1.3.81 | VIBHAR_00663 or VIBHAR_05290 | -
acyl-CoA:1-acyl-sn-glycerol-3-phosphate 2-O-acyltransferase | a 1,2-diacylglycerol-3-phosphate + CoA ⇌ 1-acyl-sn-glycerol 3-phosphate + acyl-CoA | intracellular | 2.3.1.51 | VIBHAR_03651 or MetaCyc_GJCH_3638_MONOMER | -
acyl-CoA:sn-glycerol-3-phosphate 1-O-acyltransferase | CoA + 1-acyl-sn-glycerol 3-phosphate ⇌ acyl-CoA + sn-glycerol 3-phosphate(2-) | intracellular | 2.3.1.15 | VIBHAR_00269 or VIBHAR_00854 or VIBHAR_02911 or MetaCyc_GJCH_4220_MONOMER or MetaCyc_GJCH_264_MONOMER or MetaCyc_GJCH_846_MONOMER or MetaCyc_GJCH_2901_MONOMER | -
acyl-CoA:1,2-diacyl-sn-glycerol O-acyltransferase | CoA + a triacylglycerol ⇌ acyl-CoA + 1,2-diacyl-sn-glycerol | intracellular | 2.3.1.20 | VIBHAR_02696 | -
Digalactosyl-diacylglycerol galactohydrolase | 3-[alpha-D-galactosyl-(1->6)-beta-D-galactosyl]-1,2-diacyl-sn-glycerol + H2O ⇌ D-galactopyranose + 1,2-diacyl-3-beta-D-galactosyl-sn-glycerol | intracellular | 3.2.1.22 | VIBHAR_01858 | -
ATP:glycerone phosphotransferase | H(+) + ADP + glycerone phosphate ⇌ ATP + glycerone | intracellular | 2.7.1.29 | MetaCyc_GJCH_5240_MONOMER | -

Genes: VIBHAR_06863, MetaCyc_GJCH_5849_MONOMER, VIBHAR_02696, VIBHAR_03651, MetaCyc_GJCH_3638_MONOMER, VIBHAR_00269, VIBHAR_00854, VIBHAR_02911, MetaCyc_GJCH_4220_MONOMER, MetaCyc_GJCH_264_MONOMER, MetaCyc_GJCH_846_MONOMER, MetaCyc_GJCH_2901_MONOMER, VIBHAR_03313, MetaCyc_GJCH_3303_MONOMER, VIBHAR_02420, VIBHAR_05501, MetaCyc_GJCH_2410_MONOMER, VIBHAR_01858, VIBHAR_00663, VIBHAR_05290, MetaCyc_GJCH_4276_MONOMER, MetaCyc_GJCH_654_MONOMER, MetaCyc_GJCH_5240_MONOMER